brain_model (sysbiolux/ISB705MetabolicNetworkModeling): Transport, extracellular (part 5 of 7)
Organism: Homo sapiens
1148 reactions and 235 genes.

reaction | equation | compartment | EC | gene rule | PMID
12-Dehydrocholic acid transport via bicarbonate countertransport | Hydrogen carbonate [cytosol] + "12-Dehydrocholic acid; 12-Oxodeoxycholic acid; 12oxo-3alpha,7alpha-Dihydroxy-5beta-cholan-24-oic acid" [extracellular space] <-> Hydrogen carbonate [extracellular space] + "12-Dehydrocholic acid; 12-Oxodeoxycholic acid; 12oxo-3alpha,7alpha-Dihydroxy-5beta-cholan-24-oic acid" [cytosol] | several | - | SLCO1B3 or SLCO1B1 or SLC51B or SLC51A | -
12-Dehydrocholic acid ABC bile acid transporter | H2O [cytosol] + ATP [cytosol] + "12-Dehydrocholic acid; 12-Oxodeoxycholic acid; 12oxo-3alpha,7alpha-Dihydroxy-5beta-cholan-24-oic acid" [cytosol] -> Hydrogen Ion [cytosol] + ADP [cytosol] + Phosphate [cytosol] + "12-Dehydrocholic acid; 12-Oxodeoxycholic acid; 12oxo-3alpha,7alpha-Dihydroxy-5beta-cholan-24-oic acid" [extracellular space] | several | - | ABCC3 or ABCB11 or ABCC3 or ABCC3 or ABCC2 or ABCC4 | -
Transport of Phenylpyruvate via Proton Symport | Hydrogen Ion [extracellular space] + Phenylpyruvic acid [extracellular space] <-> Hydrogen Ion [cytosol] + Phenylpyruvic acid [cytosol] | several | - | SLC16A1 or SLC16A7 or SLC16A3 | -
"3-Amino-Isobutyrate Transport, Proton Symport" | Hydrogen Ion [extracellular space] + (S)-b-aminoisobutyric acid [extracellular space] <-> Hydrogen Ion [cytosol] + (S)-b-aminoisobutyric acid [cytosol] | several | - | - | -
"3-Amino-Isobutyrate Transport, Sodium Symport" | 2 Sodium [extracellular space] + (S)-b-aminoisobutyric acid [extracellular space] <-> (S)-b-aminoisobutyric acid [cytosol] + 2 Sodium [cytosol] | several | - | - | -
"2-Hydroxyphenylacetate Proton Symport, Cytosol" | Hydrogen Ion [cytosol] + Ortho-Hydroxyphenylacetic acid [cytosol] <-> Hydrogen Ion [extracellular space] + Ortho-Hydroxyphenylacetic acid [extracellular space] | several | - | SLC16A1 | -
Transport of Glutamine by Y+Lat1 Or Y+Lat2 with Symporter of H | Hydrogen Ion [extracellular space] + L-Glutamine [extracellular space] + L-Arginine [cytosol] -> Hydrogen Ion [cytosol] + L-Glutamine [cytosol] + L-Arginine [extracellular space] | several | - | (SLC3A2 and SLC7A6) or (SLC7A7 and SLC3A2) | -
Transport by Pmat Transporter into Extracellular Space | Hydrogen Ion [cytosol] + (S)-N-Methylsalsolinol [cytosol] <-> Hydrogen Ion [extracellular space] + (S)-N-Methylsalsolinol [extracellular space] | several | - | SLC22A2 | -
Facilitated Diffusion Through Uniport Oct2 into Extracellular Space | (S)-N-Methylsalsolinol [cytosol] <-> (S)-N-Methylsalsolinol [extracellular space] | several | - | SLC22A2 | -
Transport of Leucine by Y+Lat1 Or Y+Lat2 with Symporter of H | Hydrogen Ion [extracellular space] + L-Arginine [cytosol] + L-Leucine [extracellular space] -> Hydrogen Ion [cytosol] + L-Arginine [extracellular space] + L-Leucine [cytosol] | several | - | (SLC3A2 and SLC7A6) or (SLC7A7 and SLC3A2) | -
HMR 9605 | Hydrogen Ion [cytosol] + Sodium [extracellular space] + L-Alanine [extracellular space] -> Hydrogen Ion [extracellular space] + Sodium [cytosol] + L-Alanine [cytosol] | several | - | SLC38A5 | -
Transport of Methionine by Y+Lat1 Or Y+Lat2 with Symporter of H | Hydrogen Ion [extracellular space] + L-Arginine [cytosol] + L-Methionine [extracellular space] -> Hydrogen Ion [cytosol] + L-Arginine [extracellular space] + L-Methionine [cytosol] | several | - | (SLC3A2 and SLC7A6) or (SLC7A7 and SLC3A2) | -
Transport of Phenylalanine by Y+Lat1 Or Y+Lat2 with Symport of H | Hydrogen Ion [extracellular space] + L-Arginine [cytosol] + L-Phenylalanine [extracellular space] -> Hydrogen Ion [cytosol] + L-Arginine [extracellular space] + L-Phenylalanine [cytosol] | several | - | (SLC3A2 and SLC7A6) or (SLC7A7 and SLC3A2) | -
Transport of Prolylglycine by the Apical Pept1 Amino Acid Transporters | Hydrogen Ion [extracellular space] + L-Prolinylglycine [extracellular space] -> Hydrogen Ion [cytosol] + L-Prolinylglycine [cytosol] | several | - | SLC15A1 | -
Transport of Prolylglycine | L-Prolinylglycine [cytosol] <-> L-Prolinylglycine [extracellular space] | several | - | - | -
Uptake of Food Iron by Dmt1 Transporter | Hydrogen Ion [extracellular space] + Fe2+ [extracellular space] -> Hydrogen Ion [cytosol] + Fe2+ [cytosol] | several | - | SLC11A2 | -
N-Acetylneuraminate Proton Symport | Hydrogen Ion [extracellular space] + N-Acetylneuraminic acid [extracellular space] -> Hydrogen Ion [cytosol] + N-Acetylneuraminic acid [cytosol] | several | - | - | -
Transport by Pcet into Extracellular Space | Hydrogen Ion [extracellular space] + "5,10-Methylene-THF" [extracellular space] -> Hydrogen Ion [cytosol] + "5,10-Methylene-THF" [cytosol] | several | - | SLC46A1 | -
HMR 9584 | Hydrogen Ion [extracellular space] + "1,1-Dimethylbiguanide" [extracellular space] -> Hydrogen Ion [cytosol] + "1,1-Dimethylbiguanide" [cytosol] | several | 1.97.1.10 | SLC47A1 or SLC47A2 | -
HMR 9583 | "1,1-Dimethylbiguanide" [cytosol] <-> "1,1-Dimethylbiguanide" [extracellular space] | several | 3.1.6.2 | SLC22A2 or SLC22A1 | -
Ribose Transport in via Proton Symporter | Hydrogen Ion [extracellular space] + D-Ribose [extracellular space] -> Hydrogen Ion [cytosol] + D-Ribose [cytosol] | several | - | - | -
Ribose Transport via Diffusion | D-Ribose [extracellular space] <-> D-Ribose [cytosol] | several | - | - | -
Transport of Leucylleucine by the Apical Pept1 Amino Acid Transporters | Hydrogen Ion [extracellular space] + Leucylleucine [extracellular space] -> Hydrogen Ion [cytosol] + Leucylleucine [cytosol] | several | - | SLC15A1 | -
Hydrolysis of Leucylleucine | H2O + Leucylleucine <-> 2 L-Leucine | cytosol | 3.4.13.- | LAP3 | -
"Transport of 3, 4-Dihydroxy-L-Phenylalanine by Lat1 in Association with 4F2Hc, Across the Apical Surface of the Membranes" | L-Dopa [extracellular space] + L-Leucine [cytosol] -> L-Dopa [cytosol] + L-Leucine [extracellular space] | several | - | SLC7A5 and SLC3A2 | -
Y+Lat2 Utilized Transport | Sodium [extracellular space] + L-Lysine [cytosol] + L-Leucine [extracellular space] -> Sodium [cytosol] + L-Lysine [extracellular space] + L-Leucine [cytosol] | several | - | SLC7A6 | -
Y+Lat2 Utilized Transport | Sodium [extracellular space] + L-Arginine [cytosol] + L-Leucine [extracellular space] -> Sodium [cytosol] + L-Arginine [extracellular space] + L-Leucine [cytosol] | several | - | SLC7A6 | -
Y+Lat2 Utilized Transport | Sodium [extracellular space] + Ornithine [cytosol] + L-Leucine [extracellular space] -> Sodium [cytosol] + L-Leucine [cytosol] + Ornithine [extracellular space] | several | - | SLC7A6 | -
Y+Lat2 Utilized Transport | Sodium [extracellular space] + L-Histidine [cytosol] + L-Leucine [extracellular space] -> Sodium [cytosol] + L-Histidine [extracellular space] + L-Leucine [cytosol] | several | - | SLC7A6 | -
L-Histidine Transport via Diffusion (Extracellular to Cytosol) | L-Histidine [extracellular space] <-> L-Histidine [cytosol] | several | - | SLC38A4 | -
Y+Lat2 Utilized Transport | Sodium [extracellular space] + L-Alanine [extracellular space] + L-Histidine [cytosol] -> Sodium [cytosol] + L-Alanine [cytosol] + L-Histidine [extracellular space] | several | - | SLC7A6 | -
Y+Lat2 Utilized Transport | Sodium [extracellular space] + L-Glutamine [extracellular space] + L-Histidine [cytosol] -> Sodium [cytosol] + L-Glutamine [cytosol] + L-Histidine [extracellular space] | several | - | SLC7A6 | -
Y+Lat2 Utilized Transport | Sodium [extracellular space] + L-Serine [extracellular space] + L-Histidine [cytosol] -> Sodium [cytosol] + L-Serine [cytosol] + L-Histidine [extracellular space] | several | - | SLC7A6 | -
Y+Lat2 Utilized Transport | Sodium [extracellular space] + L-Serine [cytosol] + L-Valine [extracellular space] -> Sodium [cytosol] + L-Serine [extracellular space] + L-Valine [cytosol] | several | - | SLC7A6 | -
Y+Lat2 Utilized Transport | Sodium [extracellular space] + L-Serine [extracellular space] + L-Valine [cytosol] -> Sodium [cytosol] + L-Serine [cytosol] + L-Valine [extracellular space] | several | - | SLC7A6 | -
Major Facilitator (Mfs) Tcdb:2.A.1.44.1 | L-Serine [extracellular space] <-> L-Serine [cytosol] | several | - | SLC43A1 | -
Amino Acid-Polyamine-Organocation (Apc) Tcdb:2.A.3.8.1 | L-Valine [cytosol] + L-Tryptophan [extracellular space] <-> L-Tryptophan [cytosol] + L-Valine [extracellular space] | several | - | SLC7A5 | -
Amino Acid-Polyamine-Organocation (Apc) Tcdb:2.A.3.8.1 | L-Tyrosine [cytosol] + L-Tryptophan [extracellular space] <-> L-Tryptophan [cytosol] + L-Tyrosine [extracellular space] | several | - | SLC7A5 | -
Amino Acid-Polyamine-Organocation (Apc) Tcdb:2.A.3.8.1 | L-Threonine [cytosol] + L-Tryptophan [extracellular space] <-> L-Threonine [extracellular space] + L-Tryptophan [cytosol] | several | - | SLC7A5 | -
Amino Acid-Polyamine-Organocation (Apc) Tcdb:2.A.3.8.1 | L-Threonine [cytosol] + L-Tyrosine [extracellular space] <-> L-Threonine [extracellular space] + L-Tyrosine [cytosol] | several | - | SLC7A5 | -
Amino Acid-Polyamine-Organocation (Apc) Tcdb:2.A.3.8.1 | L-Threonine [cytosol] + L-Valine [extracellular space] <-> L-Threonine [extracellular space] + L-Valine [cytosol] | several | - | SLC7A5 | -
Y+Lat2 Utilized Transport | Sodium [extracellular space] + L-Threonine [extracellular space] + L-Tryptophan [cytosol] -> Sodium [cytosol] + L-Threonine [cytosol] + L-Tryptophan [extracellular space] | several | - | SLC7A6 | -
Y+Lat2 Utilized Transport | Sodium [extracellular space] + L-Threonine [cytosol] + L-Methionine [extracellular space] -> Sodium [cytosol] + L-Threonine [extracellular space] + L-Methionine [cytosol] | several | - | SLC7A6 | -
Y+Lat2 Utilized Transport | Sodium [extracellular space] + L-Threonine [extracellular space] + L-Tyrosine [cytosol] -> Sodium [cytosol] + L-Threonine [cytosol] + L-Tyrosine [extracellular space] | several | - | SLC7A6 | -
Y+Lat2 Utilized Transport | Sodium [extracellular space] + L-Threonine [cytosol] + L-Tryptophan [extracellular space] -> Sodium [cytosol] + L-Threonine [extracellular space] + L-Tryptophan [cytosol] | several | - | SLC7A6 | -
Y+Lat2 Utilized Transport | Sodium [extracellular space] + L-Threonine [extracellular space] + L-Valine [cytosol] -> Sodium [cytosol] + L-Threonine [cytosol] + L-Valine [extracellular space] | several | - | SLC7A6 | -
Y+Lat2 Utilized Transport | Sodium [extracellular space] + L-Threonine [cytosol] + L-Tyrosine [extracellular space] -> Sodium [cytosol] + L-Threonine [extracellular space] + L-Tyrosine [cytosol] | several | - | SLC7A6 | -
Y+Lat2 Utilized Transport | Sodium [extracellular space] + L-Threonine [extracellular space] + L-Lysine [cytosol] -> Sodium [cytosol] + L-Threonine [cytosol] + L-Lysine [extracellular space] | several | - | SLC7A6 | -
Y+Lat2 Utilized Transport | Sodium [extracellular space] + L-Threonine [cytosol] + L-Valine [extracellular space] -> Sodium [cytosol] + L-Threonine [extracellular space] + L-Valine [cytosol] | several | - | SLC7A6 | -
Y+Lat2 Utilized Transport | Sodium [extracellular space] + L-Threonine [extracellular space] + L-Arginine [cytosol] -> Sodium [cytosol] + L-Threonine [cytosol] + L-Arginine [extracellular space] | several | - | SLC7A6 | -
Major Facilitator (Mfs) Tcdb:2.A.1.44.1 | L-Threonine [extracellular space] <-> L-Threonine [cytosol] | several | - | SLC43A1 | -
Y+Lat2 Utilized Transport | Sodium [extracellular space] + L-Threonine [extracellular space] + Ornithine [cytosol] -> Sodium [cytosol] + L-Threonine [cytosol] + Ornithine [extracellular space] | several | - | SLC7A6 | -
Y+Lat2 Utilized Transport | Sodium [extracellular space] + L-Threonine [extracellular space] + L-Histidine [cytosol] -> Sodium [cytosol] + L-Threonine [cytosol] + L-Histidine [extracellular space] | several | - | SLC7A6 | -
Y+Lat2 Utilized Transport | Sodium [extracellular space] + L-Threonine [extracellular space] + Citrulline [cytosol] -> Sodium [cytosol] + L-Threonine [cytosol] + Citrulline [extracellular space] | several | - | SLC7A6 | -
Amino Acid-Polyamine-Organocation (Apc) Tcdb:2.A.3.8.1 | L-Valine [cytosol] + L-Tyrosine [extracellular space] <-> L-Tyrosine [cytosol] + L-Valine [extracellular space] | several | - | SLC7A5 | -
Y+Lat2 Utilized Transport | Sodium [extracellular space] + L-Tyrosine [cytosol] + L-Tryptophan [extracellular space] -> Sodium [cytosol] + L-Tryptophan [cytosol] + L-Tyrosine [extracellular space] | several | - | SLC7A6 | -
Y+Lat2 Utilized Transport | Sodium [extracellular space] + L-Tryptophan [cytosol] + L-Tyrosine [extracellular space] -> Sodium [cytosol] + L-Tyrosine [cytosol] + L-Tryptophan [extracellular space] | several | - | SLC7A6 | -
Y+Lat2 Utilized Transport | Sodium [extracellular space] + L-Valine [cytosol] + L-Tryptophan [extracellular space] -> Sodium [cytosol] + L-Tryptophan [cytosol] + L-Valine [extracellular space] | several | - | SLC7A6 | -
Y+Lat2 Utilized Transport | Sodium [extracellular space] + L-Tryptophan [cytosol] + L-Valine [extracellular space] -> Sodium [cytosol] + L-Valine [cytosol] + L-Tryptophan [extracellular space] | several | - | SLC7A6 | -
Y+Lat2 Utilized Transport | Sodium [extracellular space] + L-Arginine [cytosol] + L-Tryptophan [extracellular space] -> Sodium [cytosol] + L-Arginine [extracellular space] + L-Tryptophan [cytosol] | several | - | SLC7A6 | -
Transport of 3-Hydroxy-L-Kynurenine | L-Tryptophan [cytosol] + Hydroxykynurenine [extracellular space] <-> Hydroxykynurenine [cytosol] + L-Tryptophan [extracellular space] | several | - | SLC7A5 | -
Y+Lat2 Utilized Transport | Sodium [extracellular space] + Ornithine [cytosol] + L-Tryptophan [extracellular space] -> Sodium [cytosol] + Ornithine [extracellular space] + L-Tryptophan [cytosol] | several | - | SLC7A6 | -
L-Tryptophan Transport | L-Tryptophan [extracellular space] <-> L-Tryptophan [cytosol] | several | - | SLC6A14 or (SLC6A19 and CLTRN) or (SLC6A19 and ACE2) | -
Y+Lat2 Utilized Transport | Sodium [extracellular space] + L-Histidine [cytosol] + L-Tryptophan [extracellular space] -> Sodium [cytosol] + L-Histidine [extracellular space] + L-Tryptophan [cytosol] | several | - | SLC7A6 | -
Y+Lat2 Utilized Transport | Sodium [extracellular space] + Citrulline [cytosol] + L-Tryptophan [extracellular space] -> Sodium [cytosol] + L-Tryptophan [cytosol] + Citrulline [extracellular space] | several | - | SLC7A6 | -
Y+Lat2 Utilized Transport | Sodium [extracellular space] + L-Valine [cytosol] + L-Tyrosine [extracellular space] -> Sodium [cytosol] + L-Tyrosine [cytosol] + L-Valine [extracellular space] | several | - | SLC7A6 | -
Y+Lat2 Utilized Transport | Sodium [extracellular space] + L-Tyrosine [cytosol] + L-Valine [extracellular space] -> Sodium [cytosol] + L-Valine [cytosol] + L-Tyrosine [extracellular space] | several | - | SLC7A6 | -
Y+Lat2 Utilized Transport | Sodium [extracellular space] + L-Lysine [cytosol] + L-Tyrosine [extracellular space] -> Sodium [cytosol] + L-Lysine [extracellular space] + L-Tyrosine [cytosol] | several | - | SLC7A6 | -
L-Tyrosine Transport | L-Tyrosine [extracellular space] <-> L-Tyrosine [cytosol] | several | - | SLC16A10 | -
Y+Lat2 Utilized Transport | Sodium [extracellular space] + L-Arginine [cytosol] + L-Tyrosine [extracellular space] -> Sodium [cytosol] + L-Arginine [extracellular space] + L-Tyrosine [cytosol] | several | - | SLC7A6 | -
Y+Lat2 Utilized Transport | Sodium [extracellular space] + Ornithine [cytosol] + L-Tyrosine [extracellular space] -> Sodium [cytosol] + Ornithine [extracellular space] + L-Tyrosine [cytosol] | several | - | SLC7A6 | -
Y+Lat2 Utilized Transport | Sodium [extracellular space] + L-Histidine [cytosol] + L-Tyrosine [extracellular space] -> Sodium [cytosol] + L-Histidine [extracellular space] + L-Tyrosine [cytosol] | several | - | SLC7A6 | -
Y+Lat2 Utilized Transport | Sodium [extracellular space] + Citrulline [cytosol] + L-Tyrosine [extracellular space] -> Sodium [cytosol] + L-Tyrosine [cytosol] + Citrulline [extracellular space] | several | - | SLC7A6 | -
L-Valine Transport via Diffusion (Extracellular to Cytosol) | L-Valine [extracellular space] <-> L-Valine [cytosol] | several | - | SLC43A1 or SLC43A2 | -
Y+Lat2 Utilized Transport | Sodium [extracellular space] + L-Lysine [cytosol] + L-Valine [extracellular space] -> Sodium [cytosol] + L-Lysine [extracellular space] + L-Valine [cytosol] | several | - | SLC7A6 | -
Y+Lat2 Utilized Transport | Sodium [extracellular space] + L-Arginine [cytosol] + L-Valine [extracellular space] -> Sodium [cytosol] + L-Arginine [extracellular space] + L-Valine [cytosol] | several | - | SLC7A6 | -
Y+Lat2 Utilized Transport | Sodium [extracellular space] + Ornithine [cytosol] + L-Valine [extracellular space] -> Sodium [cytosol] + Ornithine [extracellular space] + L-Valine [cytosol] | several | - | SLC7A6 | -
Y+Lat2 Utilized Transport | Sodium [extracellular space] + L-Histidine [cytosol] + L-Valine [extracellular space] -> Sodium [cytosol] + L-Histidine [extracellular space] + L-Valine [cytosol] | several | - | SLC7A6 | -
Y+Lat2 Utilized Transport | Sodium [extracellular space] + Citrulline [cytosol] + L-Valine [extracellular space] -> Sodium [cytosol] + L-Valine [cytosol] + Citrulline [extracellular space] | several | - | SLC7A6 | -
Y+Lat2 Utilized Transport | Sodium [extracellular space] + L-Serine [extracellular space] + Ornithine [cytosol] -> Sodium [cytosol] + L-Serine [cytosol] + Ornithine [extracellular space] | several | - | SLC7A6 | -
Y+Lat2 Utilized Transport | Sodium [extracellular space] + L-Serine [extracellular space] + Citrulline [cytosol] -> Sodium [cytosol] + L-Serine [cytosol] + Citrulline [extracellular space] | several | - | SLC7A6 | -
Y+Lat2 Utilized Transport | Sodium [extracellular space] + L-Histidine [cytosol] + L-Methionine [extracellular space] -> Sodium [cytosol] + L-Methionine [cytosol] + L-Histidine [extracellular space] | several | - | SLC7A6 | -
Y+Lat2 Utilized Transport | Sodium [extracellular space] + L-Histidine [cytosol] + L-Phenylalanine [extracellular space] -> Sodium [cytosol] + L-Histidine [extracellular space] + L-Phenylalanine [cytosol] | several | - | SLC7A6 | -
Y+Lat2 Utilized Transport | Sodium [extracellular space] + L-Cysteine [extracellular space] + L-Histidine [cytosol] -> Sodium [cytosol] + L-Cysteine [cytosol] + L-Histidine [extracellular space] | several | - | SLC7A6 | -
Y+Lat2 Utilized Transport | Sodium [extracellular space] + L-Asparagine [extracellular space] + L-Histidine [cytosol] -> Sodium [cytosol] + L-Asparagine [cytosol] + L-Histidine [extracellular space] | several | - | SLC7A6 | -
Y+Lat2 Utilized Transport | Sodium [extracellular space] + L-Histidine [cytosol] + L-Homoserine [extracellular space] -> Sodium [cytosol] + L-Histidine [extracellular space] + L-Homoserine [cytosol] | several | - | SLC7A6 | -
Y+Lat2 Utilized Transport | Sodium [extracellular space] + L-Histidine [cytosol] + L-Isoleucine [extracellular space] -> Sodium [cytosol] + L-Histidine [extracellular space] + L-Isoleucine [cytosol] | several | - | SLC7A6 | -
Y+Lat2 Utilized Transport | Sodium [extracellular space] + Citrulline [cytosol] + L-Leucine [extracellular space] -> Sodium [cytosol] + L-Leucine [cytosol] + Citrulline [extracellular space] | several | - | SLC7A6 | -
"Transport of Leucylleucine, Reversible" | Leucylleucine [cytosol] <-> Leucylleucine [extracellular space] | several | - | - | -
3-Dehydrochenodeoxycholic acid transport via bicarbonate countertransport | Hydrogen carbonate [cytosol] + 3-Dehydrochenodeoxychollyc acid; 7oxo-3alpha-hydroxy-5beta-cholan-24-oic acid [extracellular space] <-> Hydrogen carbonate [extracellular space] + 3-Dehydrochenodeoxychollyc acid; 7oxo-3alpha-hydroxy-5beta-cholan-24-oic acid [cytosol] | several | - | SLCO1B3 or SLCO1B1 or SLC51B or SLC51A | -
3-Dehydrochenodeoxycholic acid ABC bile acid transporter | H2O [cytosol] + ATP [cytosol] + 3-Dehydrochenodeoxychollyc acid; 7oxo-3alpha-hydroxy-5beta-cholan-24-oic acid [cytosol] -> Hydrogen Ion [cytosol] + ADP [cytosol] + Phosphate [cytosol] + 3-Dehydrochenodeoxychollyc acid; 7oxo-3alpha-hydroxy-5beta-cholan-24-oic acid [extracellular space] | several | - | ABCC3 or ABCB11 or ABCC3 or ABCC3 or ABCC2 or ABCC4 | -
3-Dehydrocholic acid transport via bicarbonate countertransport | Hydrogen carbonate [cytosol] + "3-Dehydrocholic acid; 3oxo-7alpha,12alpha-Dihydroxy-5beta-cholan-24-oic acid" [extracellular space] <-> Hydrogen carbonate [extracellular space] + "3-Dehydrocholic acid; 3oxo-7alpha,12alpha-Dihydroxy-5beta-cholan-24-oic acid" [cytosol] | several | - | SLCO1B3 or SLCO1B1 or SLC51B or SLC51A | -
3-Dehydrocholic acid ABC bile acid transporter | H2O [cytosol] + ATP [cytosol] + "3-Dehydrocholic acid; 3oxo-7alpha,12alpha-Dihydroxy-5beta-cholan-24-oic acid" [cytosol] -> Hydrogen Ion [cytosol] + ADP [cytosol] + Phosphate [cytosol] + "3-Dehydrocholic acid; 3oxo-7alpha,12alpha-Dihydroxy-5beta-cholan-24-oic acid" [extracellular space] | several | - | ABCC3 or ABCB11 or ABCC3 or ABCC3 or ABCC2 or ABCC4 | -
7-Dehydrochenodeoxycholic acid transport via bicarbonate countertransport | Hydrogen carbonate [cytosol] + 7-Dehydrochenodeoxycholic acid; 7oxo-3alpha-hydroxy-5beta-cholan-24-oic acid [extracellular space] <-> Hydrogen carbonate [extracellular space] + 7-Dehydrochenodeoxycholic acid; 7oxo-3alpha-hydroxy-5beta-cholan-24-oic acid [cytosol] | several | - | SLCO1B3 or SLCO1B1 or SLC51B or SLC51A | -
7-Dehydrochenodeoxycholic acid ABC bile acid transporter | H2O [cytosol] + ATP [cytosol] + 7-Dehydrochenodeoxycholic acid; 7oxo-3alpha-hydroxy-5beta-cholan-24-oic acid [cytosol] -> Hydrogen Ion [cytosol] + ADP [cytosol] + Phosphate [cytosol] + 7-Dehydrochenodeoxycholic acid; 7oxo-3alpha-hydroxy-5beta-cholan-24-oic acid [extracellular space] | several | - | ABCC3 or ABCB11 or ABCC3 or ABCC3 or ABCC2 or ABCC4 | -
7-Dehydrocholic acid transport via bicarbonate countertransport | Hydrogen carbonate [cytosol] + "7-Dehydrocholic acid; 7-Oxodeoxycholic acid; 7oxo-3alpha,12alpha-Dihydroxy-5beta-cholan-24-oic acid" [extracellular space] <-> Hydrogen carbonate [extracellular space] + "7-Dehydrocholic acid; 7-Oxodeoxycholic acid; 7oxo-3alpha,12alpha-Dihydroxy-5beta-cholan-24-oic acid" [cytosol] | several | - | SLCO1B3 or SLCO1B1 or SLC51B or SLC51A | -
7-Dehydrocholic acid ABC bile acid transporter | H2O [cytosol] + ATP [cytosol] + "7-Dehydrocholic acid; 7-Oxodeoxycholic acid; 7oxo-3alpha,12alpha-Dihydroxy-5beta-cholan-24-oic acid" [cytosol] -> Hydrogen Ion [cytosol] + ADP [cytosol] + Phosphate [cytosol] + "7-Dehydrocholic acid; 7-Oxodeoxycholic acid; 7oxo-3alpha,12alpha-Dihydroxy-5beta-cholan-24-oic acid" [extracellular space] | several | - | ABCC3 or ABCB11 or ABCC3 or ABCC3 or ABCC2 or ABCC4 | -
Coprostanol transport via bicarbonate countertransport | Hydrogen carbonate [cytosol] + Coprostanol [extracellular space] <-> Hydrogen carbonate [extracellular space] + Coprostanol [cytosol] | several | - | SLCO1B3 or SLCO1B1 or SLC51B or SLC51A | -
Coprostanol ABC bile acid transporter | H2O [cytosol] + ATP [cytosol] + Coprostanol [cytosol] -> Hydrogen Ion [cytosol] + ADP [cytosol] + Phosphate [cytosol] + Coprostanol [extracellular space] | several | - | ABCC3 or ABCB11 or ABCC3 or ABCC3 or ABCC2 or ABCC4 | -
hyocholic acid transport via bicarbonate countertransport | Hydrogen carbonate [cytosol] + Hyocholic acid [extracellular space] <-> Hydrogen carbonate [extracellular space] + Hyocholic acid [cytosol] | several | - | SLCO1B3 or SLCO1B1 or SLC51B or SLC51A | -
Isochenodeoxycholic acid transport via bicarbonate countertransport | Hydrogen carbonate [cytosol] + "Isochenodeoxycholic acid; 3beta,7alpha-Dihydroxy-5beta-cholanic acid" [extracellular space] <-> Hydrogen carbonate [extracellular space] + "Isochenodeoxycholic acid; 3beta,7alpha-Dihydroxy-5beta-cholanic acid" [cytosol] | several | - | SLCO1B3 or SLCO1B1 or SLC51B or SLC51A | -
Isocholic acid transport via bicarbonate countertransport | Hydrogen carbonate [cytosol] + "Isochenodeoxycholic acid; 3beta,7alpha,12alpha-Trihydroxy-5beta-cholanic acid" [extracellular space] <-> Hydrogen carbonate [extracellular space] + "Isochenodeoxycholic acid; 3beta,7alpha,12alpha-Trihydroxy-5beta-cholanic acid" [cytosol] | several | - | SLCO1B3 or SLCO1B1 or SLC51B or SLC51A | -
Ursocholic acid transport via bicarbonate countertransport | Hydrogen carbonate [cytosol] + "Ursocholic acid; 3alpha,7beta,12alpha-Trihydroxy-5beta-cholan-24-oic acid; 3alpha,7beta,12alpha-Trihydroxy-5beta-cholanic acid; 7beta-Hydroxyisocholic acid; 7-Epicholic acid" [extracellular space] <-> Hydrogen carbonate [extracellular space] + "Ursocholic acid; 3alpha,7beta,12alpha-Trihydroxy-5beta-cholan-24-oic acid; 3alpha,7beta,12alpha-Trihydroxy-5beta-cholanic acid; 7beta-Hydroxyisocholic acid; 7-Epicholic acid" [cytosol] | several | - | SLCO1B3 or SLCO1B1 or SLC51B or SLC51A | -
Ursocholic acid ABC bile acid transporter | H2O [cytosol] + ATP [cytosol] + "Ursocholic acid; 3alpha,7beta,12alpha-Trihydroxy-5beta-cholan-24-oic acid; 3alpha,7beta,12alpha-Trihydroxy-5beta-cholanic acid; 7beta-Hydroxyisocholic acid; 7-Epicholic acid" [cytosol] -> Hydrogen Ion [cytosol] + ADP [cytosol] + Phosphate [cytosol] + "Ursocholic acid; 3alpha,7beta,12alpha-Trihydroxy-5beta-cholan-24-oic acid; 3alpha,7beta,12alpha-Trihydroxy-5beta-cholanic acid; 7beta-Hydroxyisocholic acid; 7-Epicholic acid" [extracellular space] | several | - | ABCC3 or ABCB11 or ABCC3 or ABCC3 or ABCC2 or ABCC4 | -
Isocholic acid ABC bile acid transporter | H2O [cytosol] + ATP [cytosol] + "Isochenodeoxycholic acid; 3beta,7alpha,12alpha-Trihydroxy-5beta-cholanic acid" [cytosol] -> Hydrogen Ion [cytosol] + ADP [cytosol] + Phosphate [cytosol] + "Isochenodeoxycholic acid; 3beta,7alpha,12alpha-Trihydroxy-5beta-cholanic acid" [extracellular space] | several | - | ABCC3 or ABCB11 or ABCC3 or ABCC3 or ABCC2 or ABCC4 | -
Isochenodeoxycholic acid ABC bile acid transporter | H2O [cytosol] + ATP [cytosol] + "Isochenodeoxycholic acid; 3beta,7alpha-Dihydroxy-5beta-cholanic acid" [cytosol] -> Hydrogen Ion [cytosol] + ADP [cytosol] + Phosphate [cytosol] + "Isochenodeoxycholic acid; 3beta,7alpha-Dihydroxy-5beta-cholanic acid" [extracellular space] | several | - | ABCC3 or ABCB11 or ABCC3 or ABCC3 or ABCC2 or ABCC4 | -
Bile salt transport (hyocholic acid) | Hyocholic acid [cytosol] <-> Hyocholic acid [endoplasmic reticulum] | several | - | - | -
Resistance-Nodulation-Cell Division (Rnd) Tcdb:2.A.60.1.14 | Hydrogen carbonate [cytosol] + Ursodeoxycholic acid [extracellular space] + "1-(S-Glutathionyl)-2,4-Dinitrobenzene" [cytosol] -> Hydrogen carbonate [extracellular space] + Ursodeoxycholic acid [cytosol] + "1-(S-Glutathionyl)-2,4-Dinitrobenzene" [extracellular space] | several | - | SLCO1A2 | -
Resistance-Nodulation-Cell Division (Rnd) Tcdb:2.A.60.1.14 | Hydrogen carbonate [cytosol] + Ursodeoxycholic acid [extracellular space] + S-Glutathionyl-Ethacrynic-Acid [cytosol] -> Hydrogen carbonate [extracellular space] + Ursodeoxycholic acid [cytosol] + S-Glutathionyl-Ethacrynic-Acid [extracellular space] | several | - | SLCO1A2 | -
Resistance-Nodulation-Cell Division (Rnd) Tcdb:2.A.60.1.14 | Hydrogen carbonate [cytosol] + Glutathione [cytosol] + Tauroursodeoxycholate [extracellular space] -> Hydrogen carbonate [extracellular space] + Glutathione [extracellular space] + Tauroursodeoxycholate [cytosol] | several | - | SLCO1A2 | -
Resistance-Nodulation-Cell Division (Rnd) Tcdb:2.A.60.1.14 | Hydrogen carbonate [cytosol] + Glutathione [cytosol] + Glycoursodeoxycholic acid [extracellular space] -> Hydrogen carbonate [extracellular space] + Glutathione [extracellular space] + Glycoursodeoxycholic acid [cytosol] | several | - | SLCO1A2 | -
Resistance-Nodulation-Cell Division (Rnd) Tcdb:2.A.60.1.14 | Hydrogen carbonate [cytosol] + Lithocholic acid [extracellular space] + "1-(S-Glutathionyl)-2,4-Dinitrobenzene" [cytosol] -> Hydrogen carbonate [extracellular space] + Lithocholic acid [cytosol] + "1-(S-Glutathionyl)-2,4-Dinitrobenzene" [extracellular space] | several | - | SLCO1A2 | -
Resistance-Nodulation-Cell Division (Rnd) Tcdb:2.A.60.1.14 | Hydrogen carbonate [cytosol] + Lithocholic acid [extracellular space] + S-Glutathionyl-Ethacrynic-Acid [cytosol] -> Hydrogen carbonate [extracellular space] + Lithocholic acid [cytosol] + S-Glutathionyl-Ethacrynic-Acid [extracellular space] | several | - | SLCO1A2 | -
Resistance-Nodulation-Cell Division (Rnd) Tcdb:2.A.60.1.14 | Hydrogen carbonate [cytosol] + Lithocholyltaurine [extracellular space] + Glutathionyl-Leuc4 [cytosol] -> Hydrogen carbonate [extracellular space] + Lithocholyltaurine [cytosol] + Glutathionyl-Leuc4 [extracellular space] | several | - | SLCO1A2 | -
Resistance-Nodulation-Cell Division (Rnd) Tcdb:2.A.60.1.14 | Hydrogen carbonate [cytosol] + Lithocholyltaurine [extracellular space] + "1-(S-Glutathionyl)-2,4-Dinitrobenzene" [cytosol] -> Hydrogen carbonate [extracellular space] + Lithocholyltaurine [cytosol] + "1-(S-Glutathionyl)-2,4-Dinitrobenzene" [extracellular space] | several | - | SLCO1A2 | -
Resistance-Nodulation-Cell Division (Rnd) Tcdb:2.A.60.1.14 | Hydrogen carbonate [cytosol] + Lithocholyltaurine [extracellular space] + S-Glutathionyl-Ethacrynic-Acid [cytosol] -> Hydrogen carbonate [extracellular space] + Lithocholyltaurine [cytosol] + S-Glutathionyl-Ethacrynic-Acid [extracellular space] | several | - | SLCO1A2 | -
Resistance-Nodulation-Cell Division (Rnd) Tcdb:2.A.60.1.14 | Hydrogen carbonate [cytosol] + Lithocholic acid glycine conjugate [extracellular space] + Glutathionyl-Leuc4 [cytosol] -> Hydrogen carbonate [extracellular space] + Lithocholic acid glycine conjugate [cytosol] + Glutathionyl-Leuc4 [extracellular space] | several | - | SLCO1A2 | -
Resistance-Nodulation-Cell Division (Rnd) Tcdb:2.A.60.1.14 | Hydrogen carbonate [cytosol] + Lithocholic acid glycine conjugate [extracellular space] + "1-(S-Glutathionyl)-2,4-Dinitrobenzene" [cytosol] -> Hydrogen carbonate [extracellular space] + Lithocholic acid glycine conjugate [cytosol] + "1-(S-Glutathionyl)-2,4-Dinitrobenzene" [extracellular space] | several | - | SLCO1A2 | -
Resistance-Nodulation-Cell Division (Rnd) Tcdb:2.A.60.1.14 | Hydrogen carbonate [cytosol] + Lithocholic acid glycine conjugate [extracellular space] + S-Glutathionyl-Ethacrynic-Acid [cytosol] -> Hydrogen carbonate [extracellular space] + Lithocholic acid glycine conjugate [cytosol] + S-Glutathionyl-Ethacrynic-Acid [extracellular space] | several | - | SLCO1A2 | -
Resistance-Nodulation-Cell Division (Rnd) Tcdb:2.A.60.1.14 | Hydrogen carbonate [cytosol] + Tauroursodeoxycholate [extracellular space] + Glutathionyl-Leuc4 [cytosol] -> Hydrogen carbonate [extracellular space] + Tauroursodeoxycholate [cytosol] + Glutathionyl-Leuc4 [extracellular space] | several | - | SLCO1A2 | -
Resistance-Nodulation-Cell Division (Rnd) Tcdb:2.A.60.1.14 | Hydrogen carbonate [cytosol] + Tauroursodeoxycholate [extracellular space] + "1-(S-Glutathionyl)-2,4-Dinitrobenzene" [cytosol] -> Hydrogen carbonate [extracellular space] + Tauroursodeoxycholate [cytosol] + "1-(S-Glutathionyl)-2,4-Dinitrobenzene" [extracellular space] | several | - | SLCO1A2 | -
Resistance-Nodulation-Cell Division (Rnd) Tcdb:2.A.60.1.14 | Hydrogen carbonate [cytosol] + Tauroursodeoxycholate [extracellular space] + S-Glutathionyl-Ethacrynic-Acid [cytosol] -> Hydrogen carbonate [extracellular space] + Tauroursodeoxycholate [cytosol] + S-Glutathionyl-Ethacrynic-Acid [extracellular space] | several | - | SLCO1A2 | -
Resistance-Nodulation-Cell Division (Rnd) Tcdb:2.A.60.1.14 | Hydrogen carbonate [cytosol] + Glycoursodeoxycholic acid [extracellular space] + Glutathionyl-Leuc4 [cytosol] -> Hydrogen carbonate [extracellular space] + Glycoursodeoxycholic acid [cytosol] + Glutathionyl-Leuc4 [extracellular space] | several | - | SLCO1A2 | -
Resistance-Nodulation-Cell Division (Rnd) Tcdb:2.A.60.1.14 | Hydrogen carbonate [cytosol] + Glycoursodeoxycholic acid [extracellular space] + "1-(S-Glutathionyl)-2,4-Dinitrobenzene" [cytosol] -> Hydrogen carbonate [extracellular space] + Glycoursodeoxycholic acid [cytosol] + "1-(S-Glutathionyl)-2,4-Dinitrobenzene" [extracellular space] | several | - | SLCO1A2 | -
Resistance-Nodulation-Cell Division (Rnd) Tcdb:2.A.60.1.14 | Hydrogen carbonate [cytosol] + Glycoursodeoxycholic acid [extracellular space] + S-Glutathionyl-Ethacrynic-Acid [cytosol] -> Hydrogen carbonate [extracellular space] + Glycoursodeoxycholic acid [cytosol] + S-Glutathionyl-Ethacrynic-Acid [extracellular space] | several | - | SLCO1A2 | -
Resistance-Nodulation-Cell Division (Rnd) Tcdb:2.A.60.1.14 | Hydrogen carbonate [cytosol] + Sulfolithocholylglycine [extracellular space] + Glutathionyl-Leuc4 [cytosol] -> Hydrogen carbonate [extracellular space] + Sulfolithocholylglycine [cytosol] + Glutathionyl-Leuc4 [extracellular space] | several | - | SLCO1A2 | -
Resistance-Nodulation-Cell Division (Rnd) Tcdb:2.A.60.1.14 | Hydrogen carbonate [cytosol] + Sulfolithocholylglycine [extracellular space] + "1-(S-Glutathionyl)-2,4-Dinitrobenzene" [cytosol] -> Hydrogen carbonate [extracellular space] + Sulfolithocholylglycine [cytosol] + "1-(S-Glutathionyl)-2,4-Dinitrobenzene" [extracellular space] | several | - | SLCO1A2 | -
Resistance-Nodulation-Cell Division (Rnd) Tcdb:2.A.60.1.14 | Hydrogen carbonate [cytosol] + Sulfolithocholylglycine [extracellular space] + S-Glutathionyl-Ethacrynic-Acid [cytosol] -> Hydrogen carbonate [extracellular space] + Sulfolithocholylglycine [cytosol] + S-Glutathionyl-Ethacrynic-Acid [extracellular space] | several | - | SLCO1A2 | -
Resistance-Nodulation-Cell Division (Rnd) Tcdb:2.A.60.1.14 | Hydrogen carbonate [cytosol] + Taurolithocholic acid 3-sulfate [extracellular space] + Glutathionyl-Leuc4 [cytosol] -> Hydrogen carbonate [extracellular space] + Taurolithocholic acid 3-sulfate [cytosol] + Glutathionyl-Leuc4 [extracellular space] | several | - | SLCO1A2 | -
Resistance-Nodulation-Cell Division (Rnd) Tcdb:2.A.60.1.14 | Hydrogen carbonate [cytosol] + Taurolithocholic acid 3-sulfate [extracellular space] + "1-(S-Glutathionyl)-2,4-Dinitrobenzene" [cytosol] -> Hydrogen carbonate [extracellular space] + Taurolithocholic acid 3-sulfate [cytosol] + "1-(S-Glutathionyl)-2,4-Dinitrobenzene" [extracellular space] | several | - | SLCO1A2 | -
Resistance-Nodulation-Cell Division (Rnd) Tcdb:2.A.60.1.14 | Hydrogen carbonate [cytosol] + Taurolithocholic acid 3-sulfate [extracellular space] + S-Glutathionyl-Ethacrynic-Acid [cytosol] -> Hydrogen carbonate [extracellular space] + Taurolithocholic acid 3-sulfate [cytosol] + S-Glutathionyl-Ethacrynic-Acid [extracellular space] | several | - | SLCO1A2 | -
Resistance-Nodulation-Cell Division (Rnd) Tcdb:2.A.60.1.14 | Hydrogen carbonate [cytosol] + Sulfochenodeoxycholate [extracellular space] + Glutathionyl-Leuc4 [cytosol] -> Hydrogen carbonate [extracellular space] + Sulfochenodeoxycholate [cytosol] + Glutathionyl-Leuc4 [extracellular space] | several | - | SLCO1A2 | -
Resistance-Nodulation-Cell Division (Rnd) Tcdb:2.A.60.1.14 | Hydrogen carbonate [cytosol] + Sulfochenodeoxycholate [extracellular space] + "1-(S-Glutathionyl)-2,4-Dinitrobenzene" [cytosol] -> Hydrogen carbonate [extracellular space] + Sulfochenodeoxycholate [cytosol] + "1-(S-Glutathionyl)-2,4-Dinitrobenzene" [extracellular space] | several | - | SLCO1A2 | -
Resistance-Nodulation-Cell Division (Rnd) Tcdb:2.A.60.1.14 | Hydrogen carbonate [cytosol] + Sulfochenodeoxycholate [extracellular space] + S-Glutathionyl-Ethacrynic-Acid [cytosol] -> Hydrogen carbonate [extracellular space] + Sulfochenodeoxycholate [cytosol] + S-Glutathionyl-Ethacrynic-Acid [extracellular space] | several | - | SLCO1A2 | -
Resistance-Nodulation-Cell Division (Rnd) Tcdb:2.A.60.1.14 | Hydrogen carbonate [cytosol] + Glutathionyl-Leuc4 [cytosol] + Bilirubin [extracellular space] -> Hydrogen carbonate [extracellular space] + Bilirubin [cytosol] + Glutathionyl-Leuc4 [extracellular space] | several | - | SLCO1A2 | -